Chloroalkane and chloroalkene degradation in Ehrlichia ruminantium (strain Welgevonden)
Subsystem of Path2Models BMID000000140811, a genome-scale metabolic model of Ehrlichia ruminantium (strain Welgevonden). It holds 1 reaction and 1 gene.
The model assigns no subsystems; reactions are grouped by the KEGG pathway of their KEGG reaction, so a group may be only a fragment of its pathway. Arrows are two-way because the pipeline did not curate directions.

- H(+) + NADH(2-) + acetyl-CoA(4-) <-> CoA + oxirane + NAD(+) in the intracellular. R05351 (EC 1.1.1.-), encoded by ERUM_RS00740. KEGG R05351.